Organism: Mus musculus
Category: Metabolic

## Summary
A triglyceride (TG, triacylglycerol, TAG, or triacylglyceride) is an ester derived from glycerol and three fatty acids. Triglycerides are the main constituents of body fat in humans and other animals, as well as vegetable fat. They are also present in the blood to enable the bidirectional transference of adipose fat and blood glucose from the liver, and are a major component of human skin oils (Wikipedia). De novo biosynthesis of triglycerides is also known as the phosphatidic acid pathway, and it is mainly associated with the liver and adipose tissue. All membrane-localized enzymes are coloured dark green in the image. First, dihydroxyacetone phosphate (or glycerone phosphate) from glycolysis is used by the cytosolic enzyme glycerol-3-phosphate dehydrogenase [NAD(+)] to synthesize sn-glycerol 3-phosphate. Second, the mitochondrial outer membrane enzyme glycerol-3-phosphate acyltransferase esterifies an acyl-group to the sn-1 position of sn-glycerol 3-phosphate to form 1-acyl-sn-glycerol 3-phosphate (lysophosphatidic acid or LPA). The next three steps are localized to the endoplasmic reticulum membrane. The enzyme 1-acyl-sn-glycerol-3-phosphate acyltransferase converts LPA into phosphatidic acid (1,2-diacyl-sn-glycerol 3-phosphate) by esterifying an acyl-group to the sn-2 position of the glycerol backbone. Next, magnesium-dependent phosphatidate phosphatase catalyzes the conversion of phosphatidic acid into diacylglycerol. Last, the enzyme diacylglycerol O-acyltransferase synthesizes triacylglycerol from diacylglycerol and a fatty acyl-CoA.

## Steps
1. NADH + Dihydroxyacetone phosphate + Hydrogen Ion => NAD + Glycerol 3-phosphate; catalysed by Glycerol-3-phosphate dehydrogenase [NAD(+)], cytoplasmic (Gpd1)
2. Myristoleoyl-CoA + Glycerol 3-phosphate => Coenzyme A + LPA(14:1(9Z)/0:0); catalysed by Glycerol-3-phosphate acyltransferase 1, mitochondrial (Gpam)
3. Transport: LPA(14:1(9Z)/0:0) [Mitochondrial Outer Membrane] => LPA(14:1(9Z)/0:0) [Endoplasmic Reticulum Membrane]
4. Gondoyl-CoA + LPA(14:1(9Z)/0:0) => Coenzyme A + PA(14:1(9Z)/20:1(11Z)); catalysed by 1-acyl-sn-glycerol-3-phosphate acyltransferase beta (Agpat2)
5. Water + PA(14:1(9Z)/20:1(11Z)) => DG(14:1(9Z)/20:1(11Z)/0:0) + Phosphate; catalysed by Phosphatidate phosphatase LPIN1 (Lpin1)
6. DG(14:1(9Z)/20:1(11Z)/0:0) + Arachidonyl-CoA => Coenzyme A + TG(14:1(9Z)/20:1(11Z)/20:4(5Z,8Z,11Z,14Z)); catalysed by Diacylglycerol O-acyltransferase 1 (Dgat1)

## Linked pathways
Glycolysis via Dihydroxyacetone phosphate

## Proteins
Diacylglycerol O-acyltransferase 1 (Dgat1, Q9Z2A7); Glycerol-3-phosphate acyltransferase 1, mitochondrial (Gpam, Q61586); Phosphatidate phosphatase LPIN1 (Lpin1, Q91ZP3); 1-acyl-sn-glycerol-3-phosphate acyltransferase beta (Agpat2, Q8K3K7); Glycerol-3-phosphate dehydrogenase [NAD(+)], cytoplasmic (Gpd1, P13707)

## Metabolites
Arachidonyl-CoA; Coenzyme A; DG(14:1(9Z)/20:1(11Z)/0:0); Dihydroxyacetone phosphate; Glycerol 3-phosphate; Gondoyl-CoA; Hydrogen Ion; LPA(14:1(9Z)/0:0); Myristoleoyl-CoA; NAD; NADH; PA(14:1(9Z)/20:1(11Z)); Phosphate; TG(14:1(9Z)/20:1(11Z)/20:4(5Z,8Z,11Z,14Z)); Water

Pathway: De Novo Triacylglycerol Biosynthesis TG(14:1(9Z)/20:1(11Z)/20:4(5Z,8Z,11Z,14Z)) (SMP0064611, PW065621)